NAD(P)/NADPH interconversion in an organism or community that the file does not name
Subsystem of Leptolyngbya_sp.O-77 (paromita98/RECONSTRUCTION-OF-GENOME-SCALE-METABOLIC-MODEL), a genome-scale metabolic model of an organism or community that the file does not name. It holds 8 reactions and 5 genes.

reaction | equation | compartment | EC | gene rule | PMID
rxn00077_c0: ATP:NAD+ 2'-phosphotransferase | ATP + NAD → H+ + ADP + NADP | cytosol | 2.7.1.23 | NZ_AP017367_1_4287377_4286463 or NZ_AP017367_1_5088183_5089097 | -
rxn00078_c0: ATP:NADH 2'-phosphotransferase | ATP + NADH → H+ + ADP + NADPH | cytosol | 2.7.1.86, 2.7.1.96 | - | -
rxn06108_c0: NADH:ubiquinone oxidoreductase | H+ + NADH + Q → NAD + QH2 | cytosol | 1.6.5.9 | (NZ_AP017367_1_2081807_2080590 or NZ_AP017367_1_5157740_5156298) and NZ_AP017367_1_4290184_4289156 | -
rxn10056_c0: NAD kinase (GTP) | NAD + GTP → H+ + NADP + GDP | cytosol | 2.7.1.23 | NZ_AP017367_1_4287377_4286463 or NZ_AP017367_1_5088183_5089097 | -
rxn10057_c0: NAD kinase (dATP) | NAD + dATP → H+ + NADP + dADP | cytosol | 2.7.1.23 | NZ_AP017367_1_4287377_4286463 or NZ_AP017367_1_5088183_5089097 | -
rxn10058_c0: NAD kinase (dGTP) | NAD + dGTP → H+ + NADP + dGDP | cytosol | 2.7.1.23 | NZ_AP017367_1_4287377_4286463 or NZ_AP017367_1_5088183_5089097 | -
rxn10059_c0: NAD kinase (dCTP) | NAD + dCTP → H+ + NADP + dCDP | cytosol | 2.7.1.23 | NZ_AP017367_1_4287377_4286463 or NZ_AP017367_1_5088183_5089097 | -
rxn10060_c0: NAD kinase (dTTP) | NAD + TTP → H+ + NADP + dTDP | cytosol | 2.7.1.23 | NZ_AP017367_1_4287377_4286463 or NZ_AP017367_1_5088183_5089097 | -

Genes: NZ_AP017367_1_4287377_4286463, NZ_AP017367_1_5088183_5089097, NZ_AP017367_1_2081807_2080590, NZ_AP017367_1_5157740_5156298, NZ_AP017367_1_4290184_4289156